AGORA2 Campylobacter coli LMG 23341: Flavonoid, isoflavonoid, and polyphenol metabolism
Organism: Campylobacter coli LMG 23341
15 reactions and 9 genes.

reaction | equation | compartment | EC | gene rule | PMID
GCNCNR: Gamma-Coniceine reductase | gamma-Coniceine + NADPH ⇌ Coniine + NADP+ | cytosol | - | WP_002831659.1 | -
HCCOAHCLT: hydroxycinnamoyl-CoA:anthocyanidin 3,5-diglucoside 5-O-glucoside-6-O-hydroxycinnamoyltransferase | Caffeoyl-CoA + Pelargonidin 3,5-di-beta-D-glucoside ⇌ CoA + H+ + Pelargonidin 3-glucoside 5-caffeoylglucoside | cytosol | - | CCO77_RS01545 | -
HCCOAHCMLT: hydroxycinnamoyl-CoA:anthocyanidin 3,5-diglucoside 5-O-glucoside-6-O-hydroxycinnamoyltransferase | Caffeoyl-CoA + Delphinidin 3,5-diglucoside ⇌ CoA + Delphinidin 3-glucoside 5-caffoyl-glucoside + H+ | cytosol | - | CCO77_RS01545 | -
HCCOAHCT: hydroxycinnamoyl-CoA:anthocyanidin 3,5-diglucoside 5-O-glucoside-6-O-hydroxycinnamoyltransferase | 4-coumaroyl-CoA(4-) + Pelargonidin 3,5-di-beta-D-glucoside ⇌ Pelargonidin 3-O-beta-D-glucoside 5-O-(6-coumaroyl-beta-D-glucoside) + CoA | cytosol | - | CCO77_RS01545 | -
HCLCOAHCT: hydroxycinnamoyl-CoA:anthocyanidin 3,5-diglucoside 5-O-glucoside-6-O-hydroxycinnamoyltransferase | 4-coumaroyl-CoA(4-) + Delphinidin 3,5-diglucoside ⇌ Delphinidin 3-O-beta-D-glucoside 5-O-(6-coumaroyl-beta-D-glucoside) + CoA | cytosol | - | CCO77_RS01545 | -
HCMLCOAHCLT: hydroxycinnamoyl-CoA:anthocyanidin 3,5-diglucoside 5-O-glucoside-6-O-hydroxycinnamoyltransferase | Caffeoyl-CoA + Cyanin ⇌ Cyanidin 3-glucoside 5-caffeoylglucoside + CoA + H+ | cytosol | - | CCO77_RS01545 | -
HCMLCOAHCT: hydroxycinnamoyl-CoA:anthocyanidin 3,5-diglucoside 5-O-glucoside-6-O-hydroxycinnamoyltransferase | 4-coumaroyl-CoA(4-) + Cyanin ⇌ Cyanidin 3-O-beta-D-glucoside 5-O-(6-coumaroyl-beta-D-glucoside) + CoA | cytosol | - | CCO77_RS01545 | -
MCOAMT: Malonyl-CoA:anthranilate N-malonyltransferase | anthranilate + Malonyl-CoA ⇌ CoA + N-Malonylanthranilate | cytosol | - | CCO77_RS07865 | -
MDHHTMT: S-adenosyl-L-methionine:16-methoxy-2,3-dihydro-3-hydroxytabersonine N-methyltransferase | 16-Methoxy-2,3-dihydro-3-hydroxytabersonine + S-Adenosyl-L-methionine ⇌ S-Adenosyl-L-homocysteine + Deacetoxyvindoline + H+ | cytosol | - | WP_002791309.1 or CCO77_RS07570 | -
SMTHFMT: S-Adenosyl-L-methionine:5,7,4-trihydroxyflavone 4-O-methyltransferase | S-Adenosyl-L-methionine + Apigenin ⇌ Acacetin + S-Adenosyl-L-homocysteine + H+ | cytosol | - | CCO77_RS00155 | -
MNDLTOR: (R)-mandelate:NAD+ 2-oxidoreductase | NAD+ + (R)-Mandelate ⇌ Benzoylformate + H+ + NADH | cytosol | - | WP_002804984.1 or CCO77_RS08165 | -
RCTRNLOR: (R)-(+)-Citronellal:NAD+ Oxidoreductase | H2O + NAD+ + (R)-(+)-Citronellal ⇌ Citronellate + 2 H+ + NADH | cytosol | - | WP_002804984.1 or CCO77_RS08165 | -
SCTRNLOR: (S)-(-)-Citronellal:NAD+ Oxidoreductase | H2O + NAD+ + (S)-3,7-Dimethyloct-6-enal ⇌ Citronellate + 2 H+ + NADH | cytosol | - | CCO77_RS08165 or WP_002804984.1 | -
VXNTHNNI: violaxanthin-neoxanthin isomerase (epoxide-opening) | Violaxanthin ⇌ Neoxanthin | cytosol | - | WP_002832282.1 | -
VXTHNNXI: violaxanthin-neoxanthin isomerase (epoxide-opening) | 9-cis-Neoxanthin ⇌ 9-cis-Violaxanthin | cytosol | - | WP_002832282.1 | -